Cardiolipin Biosynthesis CL(14:0/14:0/a-17:0/i-22:0) (SMP0273577)

Organism: Mus musculus
Category: Metabolite Pathway / Metabolic

Summary:
Cardiolipin (CL) is an important component of the inner mitochondrial membrane where it constitutes about 20% of the total lipid composition. It is essential for the optimal function of numerous enzymes that are involved in mitochondrial energy metabolism (Wikipedia). Cardiolipin biosynthesis occurs mainly in the mitochondria, but there also exists an alternative synthesis route for CDP-diacylglycerol that takes place in the endoplasmic reticulum. This second route may supplement this pathway. All membrane-localized enzymes are coloured dark green in the image. First, dihydroxyacetone phosphate (or glycerone phosphate) from glycolysis is used by the cytosolic enzyme glycerol-3-phosphate dehydrogenase [NAD(+)] to synthesize sn-glycerol 3-phosphate. Second, the mitochondrial outer membrane enzyme glycerol-3-phosphate acyltransferase esterifies an acyl-group to the sn-1 position of sn-glycerol 3-phosphate to form 1-acyl-sn-glycerol 3-phosphate (lysophosphatidic acid or LPA). Third, the enzyme 1-acyl-sn-glycerol-3-phosphate acyltransferase converts LPA into phosphatidic acid (PA or 1,2-diacyl-sn-glycerol 3-phosphate) by esterifying an acyl-group to the sn-2 position of the glycerol backbone. PA is then transferred to the inner mitochondrial membrane to continue cardiolipin synthesis. Fourth, magnesium-dependent phosphatidate cytidylyltransferase catalyzes the conversion of PA into CDP-diacylglycerol. Fifth, CDP-diacylglycerol--glycerol-3-phosphate 3-phosphatidyltransferase synthesizes phosphatidylglycerophosphate (PGP). Sixth, phosphatidylglycerophosphatase and protein-tyrosine phosphatase dephosphorylates PGP to form phosphatidylglycerol (PG). Last, cardiolipin synthase catalyzes the synthesis of cardiolipin by transferring a phosphatidyl group from a second CDP-diacylglycerol to PG. It requires a divalent metal cation cofactor.

Reactions among these elements:
1. Dihydroxyacetone phosphate + NADH => Glycerol 3-phosphate + NAD; catalyst: Glycerol-3-phosphate dehydrogenase [NAD(+)], cytoplasmic (Gpd1)
2. CDP-DG(14:0/14:0) + Glycerol 3-phosphate => PGP(14:0/14:0) + Cytidine monophosphate; catalyst: CDP-diacylglycerol--glycerol-3-phosphate 3-phosphatidyltransferase, mitochondrial
3. Tetradecanoyl-CoA  + Glycerol 3-phosphate => Coenzyme A + LysoPA(14:0/0:0); catalyst: Glycerol-3-phosphate acyltransferase (Gpam), glycerol-3-phosphate acyltransferase
4. LysoPA(14:0/0:0) + Tetradecanoyl-CoA  => Coenzyme A + PA(14:0/14:0); catalyst: 1-Acyl-sn-glycerol-3-phosphate acyltransferase epsilon

Proteins:
Glycerol-3-phosphate dehydrogenase [NAD(+)], cytoplasmic (Gpd1, P13707); Glycerol-3-phosphate dehydrogenase [NAD(+)], cytoplasmic (Gpd1, Q5DTS5); 1-Acyl-sn-glycerol-3-phosphate acyltransferase epsilon (Agpat5, Q9D1E8); 1-acyl-sn-glycerol-3-phosphate acyltransferase epsilon (Agpat5, Q8CGN6); Phosphatidate cytidylyltransferase 2 (Cds2, Q99L43); Phosphatidate cytidylyltransferase 2 (Cds2, Q6NSU1); CDP-diacylglycerol--glycerol-3-phosphate 3-phosphatidyltransferase, mitochondrial (Pgs1, Q8BHF7); CDP-diacylglycerol--glycerol-3-phosphate 3-phosphatidyltransferase, mitochondrial (Pgs1, Q8R4R7); Phosphatidylglycerophosphatase and protein-tyrosine phosphatase 1 (Ptpmt1, Q66GT5); Phosphatidylglycerophosphatase and protein-tyrosine phosphatase 1 (Ptpmt1, Q9D622); Glycerol-3-phosphate acyltransferase; Cardiolipin synthase

Genes in the diagram:
Gpam, Crls1

Metabolites:
CDP-DG(14:0/14:0); CDP-DG(a-17:0/i-22:0); Coenzyme A; Cytidine monophosphate; Cytidine triphosphate; Dihydroxyacetone phosphate; Glycerol 3-phosphate; Hydrogen Ion; LysoPA(14:0/0:0); NAD; NADH; PA(14:0/14:0); PG(16:0/16:0); PGP(14:0/14:0); Phosphate; Pyrophosphate; Tetradecanoyl-CoA ; Water

References:
PMID 3027100, PMID 3755721, PMID 3015943, PMID 1721057, PMID 16682971, PMID 16141072